Glyoxylate and dicarboxylate metabolism in Escherichia coli BCE034 MS 14
Subsystem of AGORA2 Escherichia coli BCE034 MS 14, a genome-scale metabolic model of Escherichia coli BCE034 MS 14, version 2.01. It holds 21 reactions and 42 genes.

- 2-Hydroxy-3-oxoadipate + CO2 <=> 2-Oxoglutarate + glyoxylate + H+ in the cytosol. 2-Hydroxy-3-oxoadipate glyoxylate-lyase (carboxylating), encoded by ECBCE034MS14_RS11785.
- glyoxylate + H2O + NAD+ => 2 H+ + NADH + oxalate(2-) in the cytosol. Glyoxylate Oxidase, encoded by WP_000153502.1 or WP_000183978.1 or WP_001696509.1 or WP_000115948.1.
- CoA + glyoxylate + NADP+ <=> NADPH + oxalyl-CoA in the cytosol. Glyoxylate:NADP+ oxidoreductase (CoA-oxalylating), encoded by WP_071606887.1.
- CoA + H+ + L-malate <=> Acetyl-CoA + glyoxylate + H2O in the cytosol. Glyoxylate synthase, reversible (EC 2.3.3.9), encoded by 1116118.3.3774_45.peg or 1116118.3.4871_44.peg.
- Formate + NAD+ => CO2 + NADH in the cytosol. Formate Dehydrogenase (EC 1.2.1.2), encoded by ECBCE034MS14_RS15630 or (ECBCE034MS14_RS15645 or ECBCE034MS14_RS15640) or ECBCE034MS14_RS15635 or ECBCE034MS14_RS15500 or (ECBCE034MS14_RS02835 or ECBCE034MS14_RS02830) or ECBCE034MS14_RS02845 or ECBCE034MS14_RS02840 or ECBCE034MS14_RS02825.
- Formamide <=> hydrogen cyanide + H2O in the cytosol. Formamide hydro-lyase, encoded by WP_001199390.1.
- glycolaldehyde + H2O + NAD+ <=> glycolate + 2 H+ + NADH in the cytosol. Glycolaldehyde dehydrogenase (EC 1.2.1.21), encoded by ECBCE034MS14_RS15895.
- glycolate + O2 => glyoxylate + Hydrogen peroxide in the cytosol. Glycolate oxidase (EC 1.1.3.15), encoded by WP_000026117.1 or (ECBCE034MS14_RS07390 and unknown gene).
- glycolate + Ubiquinone-8 => glyoxylate + Ubiquinol-8 in the cytosol. Glycolate oxidase (EC 1.1.3.15), encoded by ECBCE034MS14_RS07395 and ECBCE034MS14_RS07390 and ECBCE034MS14_RS07400.
- glycolate + Menaquinone 8 => glyoxylate + Menaquinol 8 in the cytosol. Glycolate oxidase (EC 1.1.3.15), encoded by ECBCE034MS14_RS07400 and ECBCE034MS14_RS07390 and ECBCE034MS14_RS07395.
- 2-Demethylmenaquinone 8 + glycolate => 2-Demethylmenaquinol 8 + glyoxylate in the cytosol. Glycolate oxidase (EC 1.1.3.15), encoded by ECBCE034MS14_RS07400 and ECBCE034MS14_RS07390 and ECBCE034MS14_RS07395.
- 3-hydroxypyruvate <=> 2-Hydroxy-3-oxopropanoate in the cytosol. hydroxypyruvate isomerase (EC 5.3.1.22), encoded by ECBCE034MS14_RS21180 or ECBCE034MS14_RS08980 or WP_000943556.1.
- 2-Hydroxy-3-oxopropanoate + H+ + NADH => D-glycerate + NAD+ in the cytosol. tartronate semialdehyde reductase irreversible, encoded by (WP_024168468.1 or ECBCE034MS14_RS06670 or ECBCE034MS14_RS21175 or WP_000765839.1) or (WP_000765839.1 or ECBCE034MS14_RS21175 or ECBCE034MS14_RS06670 or WP_024168468.1).
- ATP + D-glycerate => D-Glycerate 2-phosphate + ADP + H+ in the cytosol. Glycerate Kinase (EC 2.7.1.165, 2.7.1.31), encoded by ECBCE034MS14_RS14625 or WP_000789751.1 or ECBCE034MS14_RS11045.
- 2-Hydroxy-3-oxopropanoate + H+ + NADPH <=> D-glycerate + NADP+ in the cytosol. tartronate semialdehyde reductase, NADP (EC 1.1.1.60), encoded by (WP_024168468.1 or ECBCE034MS14_RS21175 or ECBCE034MS14_RS06670 or WP_000765839.1) or (WP_024168468.1 or WP_000765839.1 or ECBCE034MS14_RS21175 or ECBCE034MS14_RS06670).
- H+ + (S)-lactaldehyde + NADH <=> (S)-propane-1,2-diol + NAD+ in the cytosol. lacaldehyde reductase (S-propane-1,2-diol forming) (EC 1.1.1.77), encoded by (WP_000013588.1 or ECBCE034MS14_RS08650) or (ECBCE034MS14_RS08650 or WP_000013588.1).
- 2-phosphonatoglycolate(3-) + H2O => glycolate + phosphate in the cytosol. Phosphoglycolate Phosphatase (EC 3.1.3.18), encoded by ECBCE034MS14_RS05705 or WP_001031729.1.
- H+ + L-tartrate => CO2 + D-glycerate in the cytosol. (R,R)-tartrate carboxy-lyase (D-glycerate-forming), irreversible, encoded by ECBCE034MS14_RS13815 and ECBCE034MS14_RS13815.
- L-tartrate => H2O + Oxaloacetate in the cytosol. L(+)-tartrate dehydratase (EC 4.2.1.32), encoded by ECBCE034MS14_RS06995 or ECBCE034MS14_RS07000.
- NAD+ + L-tartrate <=> H+ + NADH + Oxaloglycolate in the cytosol. tartrate dehydrogenase (EC 1.1.1.93), encoded by (ECBCE034MS14_RS13815 and ECBCE034MS14_RS13815) or (WP_001696302.1 or ECBCE034MS14_RS13815).
- NAD+ + meso-Tartrate <=> H+ + NADH + Oxaloglycolate in the cytosol. meso-Tartaric acid:NAD+ oxidoreductase (EC 1.1.1.93), encoded by (ECBCE034MS14_RS13815 and ECBCE034MS14_RS13815) or (ECBCE034MS14_RS13815 or WP_001696302.1).

Genes: ECBCE034MS14_RS11785, ECBCE034MS14_RS15630, ECBCE034MS14_RS15645, ECBCE034MS14_RS15640, ECBCE034MS14_RS15635, ECBCE034MS14_RS15500, ECBCE034MS14_RS02835, ECBCE034MS14_RS02830, ECBCE034MS14_RS02845, ECBCE034MS14_RS02840, ECBCE034MS14_RS02825, WP_001199390.1, ECBCE034MS14_RS15895, WP_000153502.1, WP_000183978.1, WP_001696509.1, WP_000115948.1, WP_071606887.1, 1116118.3.3774_45.peg, 1116118.3.4871_44.peg, ECBCE034MS14_RS14625, WP_000789751.1, ECBCE034MS14_RS11045, WP_000026117.1, ECBCE034MS14_RS07390, ECBCE034MS14_RS07395, ECBCE034MS14_RS07400, ECBCE034MS14_RS21180, ECBCE034MS14_RS08980, WP_000943556.1, WP_000013588.1, ECBCE034MS14_RS08650, ECBCE034MS14_RS05705, WP_001031729.1, ECBCE034MS14_RS13815, ECBCE034MS14_RS06995, ECBCE034MS14_RS07000, WP_001696302.1, WP_024168468.1, ECBCE034MS14_RS06670, ECBCE034MS14_RS21175, WP_000765839.1